Cardiolipin Biosynthesis CL(20:5(5Z,8Z,11Z,14Z,17Z)/18:0/20:4(5Z,8Z,11Z,14Z)/22:5(4Z,7Z,10Z,13Z,16Z)) (SMP0238823)

Organism: Homo sapiens
Category: Metabolite Pathway / Metabolic

Description
Cardiolipin (CL) is an important component of the inner mitochondrial membrane where it constitutes about 20% of the total lipid composition. It is essential for the optimal function of numerous enzymes that are involved in mitochondrial energy metabolism (Wikipedia). Cardiolipin biosynthesis occurs mainly in the mitochondria, but there also exists an alternative synthesis route for CDP-diacylglycerol that takes place in the endoplasmic reticulum. This second route may supplement this pathway. All membrane-localized enzymes are coloured dark green in the image. First, dihydroxyacetone phosphate (or glycerone phosphate) from glycolysis is used by the cytosolic enzyme glycerol-3-phosphate dehydrogenase [NAD(+)] to synthesize sn-glycerol 3-phosphate. Second, the mitochondrial outer membrane enzyme glycerol-3-phosphate acyltransferase esterifies an acyl-group to the sn-1 position of sn-glycerol 3-phosphate to form 1-acyl-sn-glycerol 3-phosphate (lysophosphatidic acid or LPA). Third, the enzyme 1-acyl-sn-glycerol-3-phosphate acyltransferase converts LPA into phosphatidic acid (PA or 1,2-diacyl-sn-glycerol 3-phosphate) by esterifying an acyl-group to the sn-2 position of the glycerol backbone. PA is then transferred to the inner mitochondrial membrane to continue cardiolipin synthesis. Fourth, magnesium-dependent phosphatidate cytidylyltransferase catalyzes the conversion of PA into CDP-diacylglycerol. Fifth, CDP-diacylglycerol--glycerol-3-phosphate 3-phosphatidyltransferase synthesizes phosphatidylglycerophosphate (PGP). Sixth, phosphatidylglycerophosphatase and protein-tyrosine phosphatase dephosphorylates PGP to form phosphatidylglycerol (PG). Last, cardiolipin synthase catalyzes the synthesis of cardiolipin by transferring a phosphatidyl group from a second CDP-diacylglycerol to PG. It requires a divalent metal cation cofactor.

Proteins
Glycerol-3-phosphate dehydrogenase [NAD(+)], cytoplasmic (GPD1, P21695); 1-Acyl-sn-glycerol-3-phosphate acyltransferase epsilon (AGPAT5, Q9NUQ2); Phosphatidate cytidylyltransferase 2 (CDS2, O95674); CDP-diacylglycerol--glycerol-3-phosphate 3-phosphatidyltransferase, mitochondrial (PGS1, Q32NB8); Phosphatidylglycerophosphatase and protein-tyrosine phosphatase 1 (PTPMT1, Q8WUK0); Cardiolipin synthase (CRLS1, Q9UJA2); Glycerol-3-phosphate acyltransferase

Genes in the diagram
GPAM

Metabolites
CDP-DG(20:4(5Z,8Z,11Z,14Z)/22:5(4Z,7Z,10Z,13Z,16Z)); Coenzyme A; Cytidine monophosphate; Cytidine triphosphate; Dihydroxyacetone phosphate; Eicosapentaenoyl-CoA; Glycerol 3-phosphate; Hydrogen Ion; LysoPA(20:5(5Z,8Z,11Z,14Z,17Z)/0:0); NAD; NADH; PA(20:5(5Z,8Z,11Z,14Z,17Z)/18:0); PG(16:0/16:0); Phosphate; Pyrophosphate; Stearoyl-CoA; Water

Reactions among these elements
1. Dihydroxyacetone phosphate + NADH => Glycerol 3-phosphate + NAD; catalyst: Glycerol-3-phosphate dehydrogenase [NAD(+)], cytoplasmic (GPD1)
2. Eicosapentaenoyl-CoA + Glycerol 3-phosphate => Coenzyme A + LysoPA(20:5(5Z,8Z,11Z,14Z,17Z)/0:0); catalyst: Glycerol-3-phosphate acyltransferase (GPAM)

References
PMID 16678169, PMID 21173190, PMID 22409430, PMID 18238778, PMID 24549054, PMID 7772607, PMID 14702039, PMID 17974005